Sulfur cycle - Roseibium aggregatum
KEGG pathway ragg01320
Organism: Roseibium aggregatum (Prokaryotes > Bacteria > Alphaproteobacteria > Roseibium)
The steps and any description are KEGG's general ones. This genome's genes are matched to them by orthology.
Class: Pathway map

Sulfur is one of the six most common chemical elements CHNOPS that constitute living organisms. This map shows a biogeochemical cycle of sulfur compounds and how different microorganisms are responsible for chemical transformations under different environments including atmospheric, hydrospheric and lithospheric environments. Details of chemical reactions and responsible enzymes are shown in map00920 for Sulfur metabolism. Here chemical transformations are represented by KEGG modules, including sulfur reduction from elemental sulfur to hydrogen sulfide by sulfur-reducing bacteria and archaea, sulfide oxidation from hydrogen sulfide to elemental sulfur by sulfur-oxidizing phototrophs, sulfur oxidataion from thiosulfate to sulfate by sulfur-oxidizing chemotrophs, dissimilatory sulfate reduction by sulfate-reducing bacteria and archaea, and assimilatory sulfate reduction by both prokaryotes and eukaryotes excluding animals.

## Assimilatory sulfate reduction, sulfate => H2S (module M00176, partly present)
1) Sulfate => Adenylyl sulfate. ATP + Sulfate <=> Diphosphate + Adenylyl sulfate (R00529, EC 2.7.7.4). Catalysed by bifunctional enzyme CysN/CysC: cysN (QUB73_20305); sulfate adenylyltransferase subunit 2: cysD (QUB73_20310).
2) Adenylyl sulfate => 3'-Phosphoadenylyl sulfate. ATP + Adenylyl sulfate <=> ADP + 3'-Phosphoadenylyl sulfate (R00509, EC 2.7.1.25). Catalysed by bifunctional enzyme CysN/CysC: cysN.
3) 3'-Phosphoadenylyl sulfate => Sulfite. Thioredoxin + 3'-Phosphoadenylyl sulfate <=> Thioredoxin disulfide + Sulfite + Adenosine 3',5'-bisphosphate (R02021, EC 1.8.4.8). Catalysed by phosphoadenosine phosphosulfate reductase: QUB73_24230.
4) Sulfite => Hydrogen sulfide. Hydrogen sulfide + 3 NADP+ + 3 H2O <=> Sulfite + 3 NADPH + 3 H+ (R00858, EC 1.8.1.2). Catalysed by sulfite reductase (NADPH) hemoprotein beta-component: QUB73_24235.

## Further reactions
Thiosulfate => Sulfate. Thiosulfate + 5 H2O + 8 Ferricytochrome c <=> 2 Sulfate + 8 Ferrocytochrome c + 10 H+ (R10151). Catalysed by L-cysteine S-thiosulfotransferase: soxA (QUB73_07485); L-cysteine S-thiosulfotransferase: soxX (QUB73_07500); S-sulfosulfanyl-L-cysteine sulfohydrolase: soxB (QUB73_07480); sulfane dehydrogenase subunit SoxC: soxC (QUB73_07475); sulfur-oxidizing protein SoxY: soxY (QUB73_07495); sulfur-oxidizing protein SoxZ: soxZ (QUB73_07490); S-disulfanyl-L-cysteine oxidoreductase SoxD: QUB73_07470.
Hydrogen sulfide => L-Cysteine. O-Acetyl-L-serine + Hydrogen sulfide <=> L-Cysteine + Acetate (R00897, EC 2.5.1.47). Catalysed by cysteine synthase: QUB73_11020.
Links S,S-Dimethyl-beta-propiothetin and Acrylic acid + Dimethyl sulfide. S,S-Dimethyl-beta-propiothetin <=> Dimethyl sulfide + Acrylic acid (R02574, EC 4.4.1.3). Catalysed by dimethylpropiothetin dethiomethylase: QUB73_09165.

## Modules complete in this genome
Cysteine biosynthesis, serine => cysteine (M00021)
Sulfur oxidation, SOX system, thiosulfate => sulfate (M00595)
